One subsystem of iCTH665 (maranasgroup/iCTH669), a genome-scale metabolic model of an organism or community that the file does not name: 4 reactions and 4 genes.
The model file names no subsystems; reactions are grouped by the subsystem or pathway that their identifiers have in BiGG, VMH, KEGG or MetaCyc, so a group may be only a fragment of its pathway.

- L-2-Amino-6-oxopimelate + H plus c + NADPH_c + NH3_c → meso 2 6 Diaminopimelate c + H2O_c + NADP_c in the cytosol. meso-2,6-diaminoheptanedioate:NADP+ oxidoreductase (deaminating) (EC 1.4.1.16), encoded by GenBank_diaminopimelate_dehydrogenase_Clo1313_1295.
- Acetyl CoA c + H2O_c + tetrahydrodipicolinate_c → CoA_c + L 2 Acetamido 6 oxopimelate c in the cytosol. L-2,3,4,5-tetrahydrodipicolinate N2-acetyltransferase (EC 2.3.1.89), no gene assigned.
- L Glutamate c + L 2 Acetamido 6 oxopimelate c → 2 Oxoglutarate c + N acetyl LL 2 6 diaminopimelate c in the cytosol. E N-acetyl-L,L-diaminopimelate aminotransferase (EC 2.6.1.-), encoded by GenBank_aminotransferase_class_I_and_II_Clo1313_1858.
- Dihydrodipicolinate_c + H plus c + NADH_c ⇌ NAD_c + tetrahydrodipicolinate_c in the cytosol. Dihydrodipicolinate reductase (NADH) (EC 1.17.1.8), encoded by GenBank_dihydrodipicolinate_reductase_Clo1313_1253 or GenBank_dihydrodipicolinate_reductase_Clo1313_1090.

Genes: GenBank_diaminopimelate_dehydrogenase_Clo1313_1295, GenBank_dihydrodipicolinate_reductase_Clo1313_1253, GenBank_dihydrodipicolinate_reductase_Clo1313_1090, GenBank_aminotransferase_class_I_and_II_Clo1313_1858

Subsystem: Lysine biosynthesis